blankName (saracardoso/Metabolic_Models): Isolated
Organism: Homo sapiens
21 reactions and 474 genes.

1. MAR08643, EC 3.1.1.1, 3.1.1.84, 3.1.1.56
   cocaine + H2O → benzoate + ecgonine-methyl ester + H+  (cytosol)
   Genes: CES5A or CES3 or CES2 or CES1
   KEGG R06728; MetaNetX MNXR110488 Closed in the default model.

2. MAR08645, EC 3.1.1.84
   cocaine + H2O → benzoate + ecgonine-methyl ester + H+  (endoplasmic reticulum)
   Genes: CES2
   KEGG R06728; MetaNetX MNXR96850

3. MAR09465, EC 3.2.1.10
   H2O + isomaltose → 2 glucose  (extracellular)
   Genes: SI
   Evidence: PMID 17194452
   KEGG R01718; MetaNetX MNXR101625, MNXR107140 Closed in the default model.

4. MAR09474, EC 2.1.1.6
   hippurate + SAM → H+ + O-methylhippurate + SAH  (cytosol)
   Genes: COMT or LRRC51 or TOMT
   Evidence: PMID 4436409
   MetaNetX MNXR103614 Closed in the default model.

5. MAR09483, EC 3.4.21.59
   2 H2O + kinetensin → kinetensin 1-3 + kinetensin 4-8 + leucine  (extracellular)
   Genes: TPSD1 or TPSAB1 or TPSB2
   Evidence: PMID 1800960 Closed in the default model.

6. MAR09801, EC 2.7.1.81
   GTP + L-hydroxylysine ⇌ GDP + 5-Phosphonooxy-L-lysine  (cytosol)
   Genes: HYKK
   KEGG R03378; MetaNetX MNXR100675

7. MAR09807, EC 4.2.3.134
   H2O + 5-Phosphonooxy-L-lysine → 2-aminoadipate 6-semialdehyde + H+ + NH3 + Pi  (cytosol)
   Genes: PHYKPL
   KEGG R10270; MetaNetX MNXR95619

8. MAR09556, EC 3.2.1.23
   H2O + lactose-6-phosphate → lactose + Pi  (extracellular)
   Genes: LCT and GLB1L and GLB1 and TMPPE
   Evidence: PMID 3109378
   KEGG R01679; MetaNetX MNXR105332 Closed in the default model.

9. MAR09561
   H2O + retinyl palmitate → H+ + palmitate + retinol  (extracellular)
   Genes: CLPS
   Evidence: PMID 10769148, 8017323
   KEGG R02368; MetaNetX MNXR125123

10. MAR09571, EC 2.3.2.2
   gamma-glutamyl-beta-cyanoalanine + H2O → glutamate + H+ + L-3-cyanoalanine  (extracellular)
   Genes: GGT5 or GGT1 or GGTLC2 or GGT7 or GGT2P or GGT6 or GGTLC3
   Evidence: PMID 1968061
   KEGG R03970; MetaNetX MNXR105361 Closed in the default model.

11. MAR09572, EC 2.3.2.2
   glutamate + 2 H+ + L-3-cyanoalanine → CO2 + gamma-glutamyl-3-aminopropiononitrile + H2O  (extracellular)
   Genes: GGT5 or GGT1 or GGTLC2 or GGT7 or GGT2P or GGT6 or GGTLC3
   Evidence: PMID 1968061
   KEGG R03971; MetaNetX MNXR105362, MNXR108560 Closed in the default model.

12. Formation of Alanylalanine, EC 6.3.2.4
   ATP + 2 D-alanine → ADP + H+ + Pi + D-alanyl-D-alanine  (cytosol)
   Rhea 11225, 11224; KEGG R01150; MetaNetX MNXR95678 Closed in the default model.

13. Hydrolysis of Alanylalanine
   H2O + D-alanyl-D-alanine → 2 alanine  (cytosol)
   Genes: CNDP2 or CNDP1
   Evidence: PMID 6993048, 4652039, 4919261, 20178671, 12473676
   MetaNetX MNXR95674 Closed in the default model.

14. MAR09488, EC 2.7.11.19
   2 [phosphorylase B] + 4 ATP → [phosphorylase A] + 4 ADP  (cytosol)
   Genes: (PHKA1 and PHKB and PHKG1) or PHKA2 or CALM2 or PHKG2 or CALM3 or CALM1
   KEGG R00076; MetaNetX MNXR106377

15. MAR09489, EC 3.1.3.17
   [phosphorylase A] + 4 H2O → 2 [phosphorylase B] + 4 H+ + 4 Pi  (cytosol)
   KEGG R00077; MetaNetX MNXR106378

16. MAR09493, EC 2.7.11.18
   MAM00190c + ATP → [myosin light chain]-phosphate + ADP  (cytosol)
   Genes: MYLK or MYLK2 or OBSL1 or MYLK3 or MYLK4
   KEGG R03150; MetaNetX MNXR107985 Closed in the default model.

17. MAR09494, EC 3.1.3.53
   [myosin light chain]-phosphate + H2O → MAM00190c + H+ + Pi  (cytosol)
   KEGG R03151; MetaNetX MNXR107986 Closed in the default model.

18. MAR09516, EC 3.1.3.43
   [pyruvate dehydrogenase (acetyl transferring)]-phosphate + H2O → [pyruvate dehydrogenase (acetyl transferring)] + Pi  (cytosol)
   Genes: PDP1 or PDP2
   KEGG R03450; MetaNetX MNXR108180

19. MAR09517, EC 2.7.11.2
   [pyruvate dehydrogenase (acetyl transferring)] + ATP → [pyruvate dehydrogenase (acetyl transferring)]-phosphate + ADP + H+  (cytosol)
   Genes: PDK4 or PDK2 or PDK3 or PDK1
   KEGG R03449; MetaNetX MNXR108179

20. MAR09577, EC 2.7.11.1, 2.7.11.8, 2.7.11.9, 2.7.11.10, 2.7.11.11, 2.7.11.12, 2.7.11.13, 2.7.11.17, 2.7.11.21, 2.7.11.22, 2.7.11.24, 2.7.11.25, 2.7.11.30, 2.7.12.1, 2.7.12.2
   [protein] + ATP → ADP + phosphoprotein  (cytosol)
   Genes: (TGFBR1 and TGFBR2) or (IKBKB and CHUK) or (TRPM7 and TRPM6) or (CSNK2A2 and CSNK2A1) or (CDK8 and CDK19) or (RAF1 and BRAF) or CAMKK1 or PRKAR2B or MAP3K14 or MAP3K9 or CDKL3 or MARK4 or CDKL5 or CAMK1G or CDK11A or DYRK4 or MAP4K3 or MAP4K5 or CLK1 or PRKCH or VRK2 or MAP2K3 or DAPK2 or TRIO or MAPK9 or EIF2AK2 or CDK14 or CAMK2B or RIOK2 or CDK17 or WNK1 or HIPK2 or PKN2 or MAP2K4 or SLK or PRKCQ or CDK13 or PRKCZ or ROCK1 or MAST4 or MAPK6 or TESK2 or CSNK2A2 or CAMK2A or MAP4K4 or RPS6KA2 or MYO3B or PRKACA or RPS6KA6 or SPEG or MARK2 or STK10 or MAP3K13 or NUAK1 or MARK3 or MAP2K7 or PAK3 or ARAF or MKNK1 or MOK or STK17B or ULK2 or MAP3K4 or MAST2 or EIF2AK1 or NLK or AURKA or MAPKAPK5 or IRAK3 or MAP3K20 or MAP3K1 or MYO3A or SRPK1 or CDC7 or MAST3 or MKNK2 or MAPK1 or CDKL1 or VRK1 or RPS6KA5 or SGK2 or STK4 or CSNK2A1 or PAK5 or RIOK3 or PIM2 or CDK16 or STK24 or MAPK3 or SGK3 or RIPK2 or STK3 or MAP4K1 or DMPK or VRK3 or AURKC or DYRK1B or AKT2 or PRKD2 or MAST1 or CDK6 or PRKAG2 or LIMK1 or TESK1 or MAPK8 or BMPR1A or MAP3K8 or RPS6KB1 or PRKAR1A or MAP2K6 or MAPK10 or HIPK3 or CAMKK2 or MAK or MAPK14 or STK38 or CILK1 or PRP4K or TTK or CERT1 or CLK4 or CSNK1A1 or PRKAR2A or NEK11 or MAPKAPK3 or ACVR2B or NEK4 or ACVR1 or STK16 or PASK or STK25 or PRKD3 or AAK1 or MARK1 or AKT3 or CDK18 or NEK2 or RPS6KA1 or STK11 or SGK1 or NEK6 or NEK9 or MASTL or ACVR2A or CIT or PKN1 or CDK2 or ACVR1C or RIOK1 or GTF2F1 or STK35 or WNK4 or PRKCG or MAP2K2 or DYRK2 or PKMYT1 or EIF2AK4 or RIPK3 or PRKCSH or STK33 or PAK4 or MAP3K10 or PNCK or LATS1 or PRKAB2 or PRKAA1 or DSTYK or DCLK1 or CSNK1G2 or CDK7 or IRAK2 or CAMK1 or ROCK2 or ERN2 or STK26 or TAOK3 or SRPK2 or MAP3K7 or AMHR2 or CDK4 or ACVR1B or NEK3 or RPS6KC1 or CDK9 or PIM1 or RIPK1 or NEK1 or MAP2K5 or PAK6 or CDK15 or PRKG2 or BMPR1B or BMP2K or CDKL2 or ACVRL1 or MAP3K12 or TSSK4 or ULK3 or PDPK1 or MINK1 or CSNK1D or MAPK4 or HUNK or AKT1 or PLK4 or MAP3K6 or PRKACB or DYRK3 or MAP3K21 or CDC42BPA or CAMK2D or PLK2 or MYLK4 or TLK2 or CASK or TAF1 or PSKH2 or CAMK2G or PAK1 or ATM or CHEK1 or TAOK2 or LATS2 or CSNK1G3 or NEK7 or UHMK1 or CAMK4 or STK32B or PRKCA or LRRK1 or TNIK or TTN or CDK20 or MAPK13 or BUB1B or SMG1 or DYRK1A or PINK1 or PSKH1 or KALRN or PKN3 or BRSK1 or TAOK1 or SIK3 or NEK8 or RPS6KA4 or PRKAA2 or TSSK3 or MAPKAPK2 or HIPK1 or STK36 or NUAK2 or PRKCI or SNRK or PRKCD or STK17A or CDK5 or FASTK or PRKACG or WNK2 or MELK or STK32C or ILK or WEE1 or MAPK7 or PRKCB or PLK1 or CDK12 or DAPK3 or ULK4 or MAP4K2 or PBK or MLKL or MAP2K1 or CSNK1G1 or STK32A or BUB1 or MAP3K2 or SIK2 or CDK1 or DCLK2 or PRKCE or CDC42BPG or EIF2AK3 or TP53RK or MOS or OXSR1 or MAP3K11 or PLK3 or BRSK2 or ATR or RPS6KB2 or CLK2 or ULK1 or RPS6KA3 or TSSK6 or ERN1 or GAK or AURKB or CLK3 or CSNK1A1L or PAK2 or MAP3K15 or MAPK15 or LMTK1 or LIMK2 or CAMK1D or RIPK4 or TBK1 or CHEK2 or PRKX or IRAK1 or PRKD1 or SRPK3 or CDK10 or MAPK11 or PRKG1 or BCR or MAPK12 or PRKAR1B or SBK1 or LRRK2 or STK31 or PIK3R4 or WNK3 or DAPK1 or NEK5 or MAP3K5 or IRAK4 or PIM3 or TLK1 or STK39 or CDC42BPB or MAP3K3 or BMPR2 or WHR1 or CSNK2B or CDKL4 or TSSK2 or STK38L or TSSK1B or CSNK1E or WEE2 or CDK11B or CDK3 or PRKDC or IKBKE
   KEGG R00162; MetaNetX MNXR106414 Closed in the default model.

21. MAR09578, EC 3.1.3.16
   H2O + phosphoprotein → [protein] + H+ + Pi  (cytosol)
   Genes: (PPP3CA and PPP3R1) or (PPP2R1A and PPP2CA) or (PPP2CB and PPP2R1A and PPP2R2A) or PPP5C or PHLPP2 or CTDP1 or PPP2R3A or PPP2R2C or DUSP13B or DUSP12 or PHLPP1 or SSH1 or PPEF1 or PPM1F or CDKN3 or PPM1A or PPP3CB or DUSP3 or PTPMT1 or DUSP16 or EPM2A or DUSP22 or PPM1G or PPP6C or PPP1R3C or DUSP1 or DUSP4 or PPP3CC or RPAP2 or STYXL1 or DUSP9 or PPP1R1B or ILKAP or DUSP26 or PPP1R1A or PPP2R1B or PPM1B or DUSP5 or DUSP6 or SSH2 or DUSP10 or DUSP11 or CTDSP1 or CTDSPL or DUSP15 or PPP4C or PPP1R3A or PPEF2 or PPP2R2B or DUSP2 or DUSP23 or SSU72 or DUSP19 or PPM1K or DUSP7 or PPM1M or UBLCP1 or DUSP18 or PPP2R3B or PPM1D or PPP1CA or SSH3 or PPM1E or CTDSP2 or PPP1R2 or DUSP8 or PPP1CC or PPP3R2 or DUSP28 or DUSP29 or DUSP21 or STYXL2 or PPP1CB or PGAM5 or DUSP14
   KEGG R00164; MetaNetX MNXR106415 Closed in the default model.